ModelinRefCondition_dgdg183_6_9_12_c (bgoli/cbmpy-dev): Terpenoid backbone biosynthesis
Organism: an organism or community that the file does not name
3 reactions.
The model file names no subsystems; reactions are grouped by the subsystem or pathway that their identifiers have in BiGG, VMH, KEGG or MetaCyc, so a group may be only a fragment of its pathway.

1. 2C-methyl-D-erythritol 2,4 cyclodiphosphate dehydratase
   NADPH + 2-C-methyl-D-erythritol 2,4-cyclodiphosphate → H2O + NADP+ + 1-hydroxy-2-methyl-2-(E)-butenyl 4-diphosphate  (cytosol)

2. 1-hydroxy-2-methyl-2-(E)-butenyl 4-diphosphate reductase (ipdp), EC 1.17.1.2
   H+ + NADPH + 1-hydroxy-2-methyl-2-(E)-butenyl 4-diphosphate → H2O + NADP+ + Isopentenyl diphosphate  (cytosol)

3. 1-hydroxy-2-methyl-2-(E)-butenyl 4-diphosphate reductase (dmpp), EC 1.17.1.2
   H+ + NADPH + 1-hydroxy-2-methyl-2-(E)-butenyl 4-diphosphate → H2O + NADP+ + Dimethylallyl diphosphate  (cytosol)